A KEGG organism pathway
Organism: Streptomyces sp. MOE7 (Prokaryotes > Bacteria > Actinomycetota > Streptomyces)
The steps and any description are KEGG's general ones. This genome's genes are matched to them by orthology.

Reactions
3-Oxo-OPC8-CoA => OPC6-CoA. OPC6-CoA + Acetyl-CoA <=> CoA + 3-Oxo-OPC8-CoA (R07891, EC 2.3.1.16). Catalysed by acetyl-CoA acyltransferase: STRMOE7_04820, STRMOE7_12390, STRMOE7_12490, STRMOE7_29480.
3-Oxo-OPC6-CoA => OPC4-CoA. OPC4-CoA + Acetyl-CoA <=> CoA + 3-Oxo-OPC6-CoA (R07895, EC 2.3.1.16). Catalysed by acetyl-CoA acyltransferase: STRMOE7_04820, STRMOE7_12390, STRMOE7_12490, STRMOE7_29480.
3-Oxo-OPC4-CoA => (+)-7-Isojasmonic acid CoA. (+)-7-Isojasmonic acid CoA + Acetyl-CoA <=> CoA + 3-Oxo-OPC4-CoA (R07899, EC 2.3.1.16). Catalysed by acetyl-CoA acyltransferase: STRMOE7_04820, STRMOE7_12390, STRMOE7_12490, STRMOE7_29480.

Compounds on the reference map, across all species
Phosphatidylcholine; (9S,13S,15Z)-12-Oxophyto-10,15-dienoate; (9Z,15Z)-(13S)-12,13-Epoxyoctadeca-9,11,15-trienoic acid; (9S,13S,15Z)-12-Oxo-10,11-dihydrophyto-15-enoate; 13(S)-HPOT; (9Z,12Z,15Z)-Octadecatrienoic acid; (-)-Jasmonic acid; 3-Hexenol; Methyl jasmonate; Stearidonic acid; Traumatic acid; Traumatin; 3-Hexenal; 12-Oxo-9(Z)-dodecenoic acid; 13(S)-HOT; (+)-7-Isojasmonic acid; (+)-7-Isomethyljasmonate; Etherolenic acid; Colnelenic acid; 9(S)-HPOT; 9-Oxononanoic acid; 3,6-Nonadienal; 9,10-EOT; 10-OPDA; 9(S)-HOT; OPC8-CoA; trans-2-Enoyl-OPC8-CoA; 3-Oxo-OPC8-CoA; OPC6-CoA; trans-2-Enoyl-OPC6-CoA; 3-Oxo-OPC6-CoA; OPC4-CoA; trans-2-Enoyl-OPC4-CoA; 3-Oxo-OPC4-CoA; (+)-7-Isojasmonic acid CoA; 2(R)-HPOT; 2(R)-HOT; Heptadecatrienal; Norlinolenic acid; Volicitin; 17-Hydroxylinolenic acid; (3Z)-Hex-3-en-1-yl acetate; 9-Hydroxy-12-oxo-10(E),15(Z)-octadecadienoic acid; 9-Hydroxy-12-oxo-15(Z)-octadecenoic acid

This pathway is alpha-Linolenic acid metabolism - Streptomyces sp. MOE7.
KEGG pathway stro00592
Class: Metabolism > Lipid metabolism
